# Cardiolipin Biosynthesis CL(a-15:0/16:0/17:0/18:2(9Z,11Z)) (SMP0685263)

Organism: Rattus norvegicus
Category: Metabolite Pathway / Metabolic
Propagated by homology from SMP0234902

## Description
Cardiolipin (CL) is an important component of the inner mitochondrial membrane where it constitutes about 20% of the total lipid composition. It is essential for the optimal function of numerous enzymes that are involved in mitochondrial energy metabolism (Wikipedia). Cardiolipin biosynthesis occurs mainly in the mitochondria, but there also exists an alternative synthesis route for CDP-diacylglycerol that takes place in the endoplasmic reticulum. This second route may supplement this pathway. All membrane-localized enzymes are coloured dark green in the image. First, dihydroxyacetone phosphate (or glycerone phosphate) from glycolysis is used by the cytosolic enzyme glycerol-3-phosphate dehydrogenase [NAD(+)] to synthesize sn-glycerol 3-phosphate. Second, the mitochondrial outer membrane enzyme glycerol-3-phosphate acyltransferase esterifies an acyl-group to the sn-1 position of sn-glycerol 3-phosphate to form 1-acyl-sn-glycerol 3-phosphate (lysophosphatidic acid or LPA). Third, the enzyme 1-acyl-sn-glycerol-3-phosphate acyltransferase converts LPA into phosphatidic acid (PA or 1,2-diacyl-sn-glycerol 3-phosphate) by esterifying an acyl-group to the sn-2 position of the glycerol backbone. PA is then transferred to the inner mitochondrial membrane to continue cardiolipin synthesis. Fourth, magnesium-dependent phosphatidate cytidylyltransferase catalyzes the conversion of PA into CDP-diacylglycerol. Fifth, CDP-diacylglycerol--glycerol-3-phosphate 3-phosphatidyltransferase synthesizes phosphatidylglycerophosphate (PGP). Sixth, phosphatidylglycerophosphatase and protein-tyrosine phosphatase dephosphorylates PGP to form phosphatidylglycerol (PG). Last, cardiolipin synthase catalyzes the synthesis of cardiolipin by transferring a phosphatidyl group from a second CDP-diacylglycerol to PG. It requires a divalent metal cation cofactor.

## References
PMID 15057822, PMID 22673903, PMID 15489334, PMID 15632090